One subsystem of AGORA2 Bacteroides thetaiotaomicron dnLKV9, a genome-scale metabolic model of Bacteroides thetaiotaomicron dnLKV9, version 2.01: 110 reactions and 23 genes.

- 2-methylpropionyl-ACP,isobutyryl-ACP + proton + Malonyl-[acyl-carrier protein] → 4-methyl-3-oxo-pentanoyl-ACP + acyl carrier protein + Carbon dioxide in the cytosol. 2-methylpropionyl-ACPmalonyl-[acyl-carrier-protein] C-acyltransferase (decarboxylating) (EC 2.3.1.41), encoded by (C799_RS04655 or C799_RS14210) and (C799_RS04070 or C799_RS04060 or C799_RS05390).
- 4-methyl-3-oxo-pentanoyl-ACP + proton + Nicotinamide adenine dinucleotide phosphate - reduced ⇌ 4-methyl-3-hydroxy-pentanoyl-ACP + Nicotinamide adenine dinucleotide phosphate in the cytosol. 4-methyl-3-oxo-pentanoyl-ACPNADP+ oxidoreductase (EC 1.1.1.100), encoded by C799_RS18275 or C799_RS00835 or C799_RS04075 or C799_RS04025.
- 3-methylbutanoyl-ACP,isovaleryl-ACP + proton + Malonyl-[acyl-carrier protein] → 5-methyl-3-oxo-hexanoyl-ACP + acyl carrier protein + Carbon dioxide in the cytosol. 3-methylbutanoyl-ACPmalonyl-[acyl-carrier-protein] C-acyltransferase (decarboxylating) (EC 2.3.1.41), encoded by (C799_RS04655 or C799_RS14210) and (C799_RS04070 or C799_RS04060 or C799_RS05390).
- 5-methyl-3-oxo-hexanoyl-ACP + proton + Nicotinamide adenine dinucleotide phosphate - reduced ⇌ 5-methyl-3-hydroxy-hexanoyl-ACP + Nicotinamide adenine dinucleotide phosphate in the cytosol. 5-methyl-3-oxo-hexanoyl-ACPNADP+ oxidoreductase (EC 1.1.1.100), encoded by C799_RS04075 or C799_RS04025 or C799_RS18275 or C799_RS00835.
- 5-methyl-3-hydroxy-hexanoyl-ACP → 5-methyl-trans-hex-2-enoyl-ACP + Water in the cytosol. 5-methyl-3-hydroxy-hexanoyl-ACP hydro-lyase (EC 4.2.1.59), no gene assigned.
- 5-methyl-trans-hex-2-enoyl-ACP + proton + Nicotinamide adenine dinucleotide - reduced → 5-methyl-hexanoyl-ACP + Nicotinamide adenine dinucleotide in the cytosol. 5-methyl-trans-hex-2-enoyl-ACPNAD+ oxidoreductase (A-specific) (EC 1.3.1.9), encoded by C799_RS10865.
- 5-methyl-hexanoyl-ACP + proton + Malonyl-[acyl-carrier protein] → 7-methyl-3-oxo-octanoyl-ACP + acyl carrier protein + Carbon dioxide in the cytosol. 5-methyl-hexanoyl-ACPmalonyl-[acyl-carrier-protein] C-acyltransferase (decarboxylating) (EC 2.3.1.41), encoded by (C799_RS14210 or C799_RS04655) and (C799_RS04060 or C799_RS05390 or C799_RS04070).
- 7-methyl-3-oxo-octanoyl-ACP + proton + Nicotinamide adenine dinucleotide phosphate - reduced ⇌ 7-methyl-3-hydroxy-octanoyl-ACP + Nicotinamide adenine dinucleotide phosphate in the cytosol. 7-methyl-3-oxo-octanoyl-ACPNADP+ oxidoreductase (EC 1.1.1.100), encoded by C799_RS04025 or C799_RS04075 or C799_RS00835 or C799_RS18275.
- 7-methyl-3-hydroxy-octanoyl-ACP → 7-methyl-trans-oct-2-enoyl-ACP + Water in the cytosol. 7-methyl-3-hydroxy-octanoyl-ACP hydro-lyase (EC 4.2.1.59), no gene assigned.
- 7-methyl-trans-oct-2-enoyl-ACP + proton + Nicotinamide adenine dinucleotide - reduced → 7-methyl-octanoyl-ACP + Nicotinamide adenine dinucleotide in the cytosol. 7-methyl-trans-oct-2-enoyl-ACPNAD+ oxidoreductase (A-specific) (EC 1.3.1.9), encoded by C799_RS10865.
- 7-methyl-octanoyl-ACP + proton + Malonyl-[acyl-carrier protein] → 9-methyl-3-oxo-decanoyl-ACP + acyl carrier protein + Carbon dioxide in the cytosol. 7-methyl-octanoyl-ACPmalonyl-[acyl-carrier-protein] C-acyltransferase (decarboxylating) (EC 2.3.1.41), encoded by (C799_RS04060 or C799_RS05390 or C799_RS04070) and (C799_RS04655 or C799_RS14210).
- 9-methyl-3-oxo-decanoyl-ACP + proton + Nicotinamide adenine dinucleotide phosphate - reduced ⇌ 9-methyl-3-hydroxy-decanoyl-ACP + Nicotinamide adenine dinucleotide phosphate in the cytosol. 9-methyl-3-oxo-decanoyl-ACPNADP+ oxidoreductase (EC 1.1.1.100), encoded by C799_RS18275 or C799_RS00835 or C799_RS04075 or C799_RS04025.
- 9-methyl-3-hydroxy-decanoyl-ACP → 9-methyl-trans-dec-2-enoyl-ACP + Water in the cytosol. 9-methyl-3-hydroxy-decanoyl-ACP hydro-lyase (EC 4.2.1.59), no gene assigned.
- 9-methyl-trans-dec-2-enoyl-ACP + proton + Nicotinamide adenine dinucleotide - reduced → 9-methyl-decanoyl-ACP + Nicotinamide adenine dinucleotide in the cytosol. 9-methyl-trans-dec-2-enoyl-ACPNAD+ oxidoreductase (A-specific) (EC 1.3.1.9), encoded by C799_RS10865.
- 9-methyl-decanoyl-ACP + proton + Malonyl-[acyl-carrier protein] → 11-methyl-3-oxo-dodecanoyl-ACP + acyl carrier protein + Carbon dioxide in the cytosol. 9-methyl-decanoyl-ACPmalonyl-[acyl-carrier-protein] C-acyltransferase (decarboxylating) (EC 2.3.1.41), encoded by (C799_RS05390 or C799_RS04060 or C799_RS04070) and (C799_RS14210 or C799_RS04655).
- 11-methyl-3-oxo-dodecanoyl-ACP + proton + Nicotinamide adenine dinucleotide phosphate - reduced ⇌ 11-methyl-3-hydroxy-dodecanoyl-ACP + Nicotinamide adenine dinucleotide phosphate in the cytosol. 11-methyl-3-oxo-dodecanoyl-ACPNADP+ oxidoreductase (EC 1.1.1.100), encoded by C799_RS18275 or C799_RS00835 or C799_RS04075 or C799_RS04025.
- 11-methyl-3-hydroxy-dodecanoyl-ACP → 11-methyl-trans-dodec-2-enoyl-ACP + Water in the cytosol. 11-methyl-3-hydroxy-dodecanoyl-ACP hydro-lyase (EC 4.2.1.59), no gene assigned.
- 11-methyl-trans-dodec-2-enoyl-ACP + proton + Nicotinamide adenine dinucleotide - reduced → 11-methyl-dodecanoyl-ACP + Nicotinamide adenine dinucleotide in the cytosol. 11-methyl-trans-dodec-2-enoyl-ACPNAD+ oxidoreductase (A-specific) (EC 1.3.1.9), encoded by C799_RS10865.
- 11-methyl-dodecanoyl-ACP + proton + Malonyl-[acyl-carrier protein] → 13-methyl-3-oxo-tetra-decanoyl-ACP + acyl carrier protein + Carbon dioxide in the cytosol. 11-methyl-dodecanoyl-ACPmalonyl-[acyl-carrier-protein] C-acyltransferase (decarboxylating) (EC 2.3.1.41), encoded by (C799_RS05390 or C799_RS04060 or C799_RS04070) and (C799_RS04655 or C799_RS14210).
- 13-methyl-3-oxo-tetra-decanoyl-ACP + proton + Nicotinamide adenine dinucleotide phosphate - reduced ⇌ 13-methyl-3-hydroxy-tetra-decanoyl-ACP + Nicotinamide adenine dinucleotide phosphate in the cytosol. 13-methyl-3-oxo-tetra-decanoyl-ACPNADP+ oxidoreductase (EC 1.1.1.100), encoded by C799_RS18275 or C799_RS00835 or C799_RS04075 or C799_RS04025.
- 13-methyl-3-hydroxy-tetra-decanoyl-ACP → 13-methyl-trans-tetra-dec-2-enoyl-ACP + Water in the cytosol. 13-methyl-3-hydroxy-tetra-decanoyl-ACP hydro-lyase (EC 4.2.1.59), no gene assigned.
- 13-methyl-trans-tetra-dec-2-enoyl-ACP + proton + Nicotinamide adenine dinucleotide - reduced → 13-methyl-tetra-decanoyl-ACP + Nicotinamide adenine dinucleotide in the cytosol. 13-methyl-trans-tetra-dec-2-enoyl-ACPNAD+ oxidoreductase (A-specific) (EC 1.3.1.9), encoded by C799_RS10865.
- 13-methyl-tetra-decanoyl-ACP + proton + Malonyl-[acyl-carrier protein] → 15-methyl-3-oxo-hexa-decanoyl-ACP + acyl carrier protein + Carbon dioxide in the cytosol. 13-methyl-tetra-decanoyl-ACPmalonyl-[acyl-carrier-protein] C-acyltransferase (decarboxylating) (EC 2.3.1.41), encoded by (C799_RS04655 or C799_RS14210) and (C799_RS04060 or C799_RS05390 or C799_RS04070).
- 15-methyl-3-oxo-hexa-decanoyl-ACP + proton + Nicotinamide adenine dinucleotide phosphate - reduced ⇌ 15-methyl-3-hydroxy-hexa-decanoyl-ACP + Nicotinamide adenine dinucleotide phosphate in the cytosol. 15-methyl-3-oxo-hexa-decanoyl-ACPNADP+ oxidoreductase (EC 1.1.1.100), encoded by C799_RS00835 or C799_RS18275 or C799_RS04025 or C799_RS04075.
- 15-methyl-3-hydroxy-hexa-decanoyl-ACP → 15-methyl-trans-hexa-dec-2-enoyl-ACP + Water in the cytosol. 15-methyl-3-hydroxy-hexa-decanoyl-ACP hydro-lyase (EC 4.2.1.59), no gene assigned.
- 15-methyl-trans-hexa-dec-2-enoyl-ACP + proton + Nicotinamide adenine dinucleotide - reduced → 15-methyl-hexa-decanoyl-ACP + Nicotinamide adenine dinucleotide in the cytosol. 15-methyl-trans-hexa-dec-2-enoyl-ACPNAD+ oxidoreductase (A-specific) (EC 1.3.1.9), encoded by C799_RS10865.
- 2-methylbutanoyl-ACP,2-methylbutyryl-ACP + proton + Malonyl-[acyl-carrier protein] → 4-methyl-3-oxo-hexanoyl-ACP + acyl carrier protein + Carbon dioxide in the cytosol. 4-methyl-3-oxo-hexanoyl-ACPmalonyl-[acyl-carrier-protein] C-acyltransferase (decarboxylating) (EC 2.3.1.41), encoded by (C799_RS04655 or C799_RS14210) and (C799_RS04070 or C799_RS04060 or C799_RS05390).
- 4-methyl-3-oxo-hexanoyl-ACP + proton + Nicotinamide adenine dinucleotide phosphate - reduced ⇌ 4-methyl-3-hydroxy-hexanoyl-ACP + Nicotinamide adenine dinucleotide phosphate in the cytosol. 4-methyl-3-oxo-hexanoyl-ACPNADP+ oxidoreductase (EC 1.1.1.100), encoded by C799_RS04025 or C799_RS04075 or C799_RS00835 or C799_RS18275.
- 4-methyl-3-hydroxy-hexanoyl-ACP → 4-methyl-trans-hex-2-enoyl-ACP + Water in the cytosol. 4-methyl-3-hydroxy-hexanoyl-ACP hydro-lyase (EC 4.2.1.59), no gene assigned.
- 4-methyl-trans-hex-2-enoyl-ACP + proton + Nicotinamide adenine dinucleotide - reduced → 4-methyl-hexanoyl-ACP + Nicotinamide adenine dinucleotide in the cytosol. 4-methyl-trans-hex-2-enoyl-ACPNAD+ oxidoreductase (A-specific) (EC 1.3.1.9), encoded by C799_RS10865.
- 4-methyl-hexanoyl-ACP + proton + Malonyl-[acyl-carrier protein] → 6-methyl-3-oxo-octanoyl-ACP + acyl carrier protein + Carbon dioxide in the cytosol. 4-methyl-hexanoyl-ACPmalonyl-[acyl-carrier-protein] C-acyltransferase (decarboxylating) (EC 2.3.1.41), encoded by (C799_RS04060 or C799_RS05390 or C799_RS04070) and (C799_RS14210 or C799_RS04655).
- 6-methyl-3-oxo-octanoyl-ACP + proton + Nicotinamide adenine dinucleotide phosphate - reduced ⇌ 6-methyl-3-hydroxy-octanoyl-ACP + Nicotinamide adenine dinucleotide phosphate in the cytosol. 6-methyl-3-oxo-octanoyl-ACPNADP+ oxidoreductase (EC 1.1.1.100), encoded by C799_RS18275 or C799_RS00835 or C799_RS04075 or C799_RS04025.
- 6-methyl-3-hydroxy-octanoyl-ACP → 6-methyl-trans-oct-2-enoyl-ACP + Water in the cytosol. 6-methyl-3-hydroxy-octanoyl-ACP hydro-lyase (EC 4.2.1.59), no gene assigned.
- 6-methyl-trans-oct-2-enoyl-ACP + proton + Nicotinamide adenine dinucleotide - reduced → 6-methyl-octanoyl-ACP + Nicotinamide adenine dinucleotide in the cytosol. 6-methyl-trans-oct-2-enoyl-ACPNAD+ oxidoreductase (A-specific) (EC 1.3.1.9), encoded by C799_RS10865.
- 6-methyl-octanoyl-ACP + proton + Malonyl-[acyl-carrier protein] → 8-methyl-3-oxo-decanoyl-ACP + acyl carrier protein + Carbon dioxide in the cytosol. 6-methyl-octanoyl-ACPmalonyl-[acyl-carrier-protein] C-acyltransferase (decarboxylating) (EC 2.3.1.41), encoded by (C799_RS04060 or C799_RS05390 or C799_RS04070) and (C799_RS04655 or C799_RS14210).
- 8-methyl-3-oxo-decanoyl-ACP + proton + Nicotinamide adenine dinucleotide phosphate - reduced ⇌ 8-methyl-3-hydroxy-decanoyl-ACP + Nicotinamide adenine dinucleotide phosphate in the cytosol. 8-methyl-3-oxo-decanoyl-ACPNADP+ oxidoreductase (EC 1.1.1.100), encoded by C799_RS04075 or C799_RS04025 or C799_RS18275 or C799_RS00835.
- 8-methyl-3-hydroxy-decanoyl-ACP → 8-methyl-trans-dec-2-enoyl-ACP + Water in the cytosol. 8-methyl-3-hydroxy-decanoyl-ACP hydro-lyase (EC 4.2.1.59), no gene assigned.
- 8-methyl-trans-dec-2-enoyl-ACP + proton + Nicotinamide adenine dinucleotide - reduced → 8-methyl-decanoyl-ACP + Nicotinamide adenine dinucleotide in the cytosol. 8-methyl-trans-dec-2-enoyl-ACPNAD+ oxidoreductase (A-specific) (EC 1.3.1.9), encoded by C799_RS10865.
- 8-methyl-decanoyl-ACP + proton + Malonyl-[acyl-carrier protein] → 10-methyl-3-oxo-dodecanoyl-ACP + acyl carrier protein + Carbon dioxide in the cytosol. 8-methyl-decanoyl-ACPmalonyl-[acyl-carrier-protein] C-acyltransferase (decarboxylating) (EC 2.3.1.41), encoded by (C799_RS14210 or C799_RS04655) and (C799_RS04060 or C799_RS05390 or C799_RS04070).
- 10-methyl-3-oxo-dodecanoyl-ACP + proton + Nicotinamide adenine dinucleotide phosphate - reduced ⇌ 10-methyl-3-hydroxy-dodecanoyl-ACP + Nicotinamide adenine dinucleotide phosphate in the cytosol. 10-methyl-3-oxo-dodecanoyl-ACPNADP+ oxidoreductase (EC 1.1.1.100), encoded by C799_RS04075 or C799_RS04025 or C799_RS18275 or C799_RS00835.
- 10-methyl-3-hydroxy-dodecanoyl-ACP → 10-methyl-trans-dodec-2-enoyl-ACP + Water in the cytosol. 10-methyl-3-hydroxy-dodecanoyl-ACP hydro-lyase (EC 4.2.1.59), no gene assigned.
- 10-methyl-trans-dodec-2-enoyl-ACP + proton + Nicotinamide adenine dinucleotide - reduced → 10-methyl-dodecanoyl-ACP + Nicotinamide adenine dinucleotide in the cytosol. 10-methyl-trans-dodec-2-enoyl-ACPNAD+ oxidoreductase (A-specific) (EC 1.3.1.9), encoded by C799_RS10865.
- 10-methyl-dodecanoyl-ACP + proton + Malonyl-[acyl-carrier protein] → 12-methyl-3-oxo-tetra-decanoyl-ACP + acyl carrier protein + Carbon dioxide in the cytosol. 10-methyl-dodecanoyl-ACPmalonyl-[acyl-carrier-protein] C-acyltransferase (decarboxylating) (EC 2.3.1.41), encoded by (C799_RS05390 or C799_RS04060 or C799_RS04070) and (C799_RS04655 or C799_RS14210).
- 12-methyl-3-oxo-tetra-decanoyl-ACP + proton + Nicotinamide adenine dinucleotide phosphate - reduced ⇌ 12-methyl-3-hydroxy-tetra-decanoyl-ACP + Nicotinamide adenine dinucleotide phosphate in the cytosol. 12-methyl-3-oxo-tetra-decanoyl-ACPNADP+ oxidoreductase (EC 1.1.1.100), encoded by C799_RS00835 or C799_RS18275 or C799_RS04025 or C799_RS04075.
- 12-methyl-3-hydroxy-tetra-decanoyl-ACP → 12-methyl-trans-tetra-dec-2-enoyl-ACP + Water in the cytosol. 12-methyl-3-hydroxy-tetra-decanoyl-ACP hydro-lyase (EC 4.2.1.59), no gene assigned.
- 12-methyl-trans-tetra-dec-2-enoyl-ACP + proton + Nicotinamide adenine dinucleotide - reduced → 12-methyl-tetra-decanoyl-ACP + Nicotinamide adenine dinucleotide in the cytosol. 12-methyl-trans-tetra-dec-2-enoyl-ACPNAD+ oxidoreductase (A-specific) (EC 1.3.1.9), encoded by C799_RS10865.
- 12-methyl-tetra-decanoyl-ACP + proton + Malonyl-[acyl-carrier protein] → 14-methyl-3-oxo-hexa-decanoyl-ACP + acyl carrier protein + Carbon dioxide in the cytosol. 12-methyl-tetra-decanoyl-ACPmalonyl-[acyl-carrier-protein] C-acyltransferase (decarboxylating) (EC 2.3.1.41), encoded by (C799_RS04655 or C799_RS14210) and (C799_RS04060 or C799_RS05390 or C799_RS04070).
- 14-methyl-3-oxo-hexa-decanoyl-ACP + proton + Nicotinamide adenine dinucleotide phosphate - reduced ⇌ 14-methyl-3-hydroxy-hexa-decanoyl-ACP + Nicotinamide adenine dinucleotide phosphate in the cytosol. 14-methyl-3-oxo-hexa-decanoyl-ACPNADP+ oxidoreductase (EC 1.1.1.100), encoded by C799_RS00835 or C799_RS18275 or C799_RS04025 or C799_RS04075.
- 14-methyl-3-hydroxy-hexa-decanoyl-ACP → 14-methyl-trans-hexa-dec-2-enoyl-ACP + Water in the cytosol. 14-methyl-3-hydroxy-hexa-decanoyl-ACP hydro-lyase (EC 4.2.1.59), no gene assigned.
- 14-methyl-trans-hexa-dec-2-enoyl-ACP + proton + Nicotinamide adenine dinucleotide - reduced → 14-methyl-hexa-decanoyl-ACP + Nicotinamide adenine dinucleotide in the cytosol. 14-methyl-trans-hexa-dec-2-enoyl-ACPNAD+ oxidoreductase (A-specific) (EC 1.3.1.9), encoded by C799_RS10865.
- 10-methyl-trans-undec-2-enoyl-ACP + proton + Nicotinamide adenine dinucleotide - reduced → 10-methyl-undecanoyl-ACP + Nicotinamide adenine dinucleotide in the cytosol. 10-methyl-trans-undec-2-enoyl-ACPNAD+ oxidoreductase (A-specific) (EC 1.3.1.9), encoded by C799_RS10865.
- 10-methyl-undecanoyl-ACP + proton + Malonyl-[acyl-carrier protein] → 12-methyl-3-oxo-tridecanoyl-ACP + acyl carrier protein + Carbon dioxide in the cytosol. 10-methyl-undecanoyl-ACPmalonyl-[acyl-carrier-protein] C-acyltransferase (decarboxylating) (EC 2.3.1.41), encoded by (C799_RS05390 or C799_RS04060 or C799_RS04070) and (C799_RS14210 or C799_RS04655).
- 12-methyl-3-oxo-tridecanoyl-ACP + proton + Nicotinamide adenine dinucleotide phosphate - reduced ⇌ 12-methyl-3-hydroxy-tridecanoyl-ACP + Nicotinamide adenine dinucleotide phosphate in the cytosol. 12-methyl-3-oxo-tridecanoyl-ACPNADP+ oxidoreductase (EC 1.1.1.100), encoded by C799_RS00835 or C799_RS18275 or C799_RS04025 or C799_RS04075.
- 12-methyl-trans-tridec-2-enoyl-ACP + proton + Nicotinamide adenine dinucleotide - reduced → 12-methyl-tridecanoyl-ACP + Nicotinamide adenine dinucleotide in the cytosol. 12-methyl-trans-tridec-2-enoyl-ACPNAD+ oxidoreductase (A-specific) (EC 1.3.1.9), encoded by C799_RS10865.
- 12-methyl-tridecanoyl-ACP + proton + Malonyl-[acyl-carrier protein] → 14-methyl-3-oxo-pentadecanoyl-ACP + acyl carrier protein + Carbon dioxide in the cytosol. 12-methyl-tridecanoyl-ACPmalonyl-[acyl-carrier-protein] C-acyltransferase (decarboxylating) (EC 2.3.1.41), encoded by (C799_RS14210 or C799_RS04655) and (C799_RS04070 or C799_RS05390 or C799_RS04060).
- 14-methyl-3-oxo-pentadecanoyl-ACP + proton + Nicotinamide adenine dinucleotide phosphate - reduced ⇌ 14-methyl-3-hydroxy-pentadecanoyl-ACP + Nicotinamide adenine dinucleotide phosphate in the cytosol. 14-methyl-3-oxo-pentadecanoyl-ACPNADP+ oxidoreductase (EC 1.1.1.100), encoded by C799_RS18275 or C799_RS00835 or C799_RS04075 or C799_RS04025.
- 14-methyl-trans-pentadec-2-enoyl-ACP + proton + Nicotinamide adenine dinucleotide - reduced → 14-methyl-pentadecanoyl-ACP + Nicotinamide adenine dinucleotide in the cytosol. 14-methyl-trans-pentadec-2-enoyl-ACPNAD+ oxidoreductase (A-specific) (EC 1.3.1.9), encoded by C799_RS10865.
- 4-methyl-trans-pent-2-enoyl-ACP + proton + Nicotinamide adenine dinucleotide - reduced → 4-methyl-pentanoyl-ACP + Nicotinamide adenine dinucleotide in the cytosol. 4-methyl-trans-pent-2-enoyl-ACPNAD+ oxidoreductase (A-specific) (EC 1.3.1.9), encoded by C799_RS10865.
- 4-methyl-pentanoyl-ACP + proton + Malonyl-[acyl-carrier protein] → 6-methyl-3-oxo-heptanoyl-ACP + acyl carrier protein + Carbon dioxide in the cytosol. 4-methyl-pentanoyl-ACPmalonyl-[acyl-carrier-protein] C-acyltransferase (decarboxylating) (EC 2.3.1.41), encoded by (C799_RS04070 or C799_RS05390 or C799_RS04060) and (C799_RS04655 or C799_RS14210).
- 6-methyl-3-oxo-heptanoyl-ACP + proton + Nicotinamide adenine dinucleotide phosphate - reduced ⇌ 6-methyl-3-hydroxy-heptanoyl-ACP + Nicotinamide adenine dinucleotide phosphate in the cytosol. 6-methyl-3-oxo-heptanoyl-ACPNADP+ oxidoreductase (EC 1.1.1.100), encoded by C799_RS00835 or C799_RS18275 or C799_RS04025 or C799_RS04075.
- 6-methyl-trans-hept-2-enoyl-ACP + proton + Nicotinamide adenine dinucleotide - reduced → 6-methyl-heptanoyl-ACP + Nicotinamide adenine dinucleotide in the cytosol. 6-methyl-trans-hept-2-enoyl-ACPNAD+ oxidoreductase (A-specific) (EC 1.3.1.9), encoded by C799_RS10865.
- 6-methyl-heptanoyl-ACP + proton + Malonyl-[acyl-carrier protein] → 8-methyl-3-oxo-nonanoyl-ACP + acyl carrier protein + Carbon dioxide in the cytosol. 6-methyl-heptanoyl-ACPmalonyl-[acyl-carrier-protein] C-acyltransferase (decarboxylating) (EC 2.3.1.41), encoded by (C799_RS14210 or C799_RS04655) and (C799_RS04070 or C799_RS05390 or C799_RS04060).
- 8-methyl-3-oxo-nonanoyl-ACP + proton + Nicotinamide adenine dinucleotide phosphate - reduced ⇌ 8-methyl-3-hydroxy-nonanoyl-ACP + Nicotinamide adenine dinucleotide phosphate in the cytosol. 8-methyl-3-oxo-nonanoyl-ACPNADP+ oxidoreductase (EC 1.1.1.100), encoded by C799_RS04075 or C799_RS04025 or C799_RS18275 or C799_RS00835.
- 8-methyl-trans-non-2-enoyl-ACP + proton + Nicotinamide adenine dinucleotide - reduced → 8-methyl-nonanoyl-ACP + Nicotinamide adenine dinucleotide in the cytosol. 8-methyl-trans-non-2-enoyl-ACPNAD+ oxidoreductase (A-specific) (EC 1.3.1.9), encoded by C799_RS10865.
- 8-methyl-nonanoyl-ACP + proton + Malonyl-[acyl-carrier protein] → 10-methyl-3-oxo-undecanoyl-ACP + acyl carrier protein + Carbon dioxide in the cytosol. 8-methyl-nonanoyl-ACPmalonyl-[acyl-carrier-protein] C-acyltransferase (decarboxylating) (EC 2.3.1.41), encoded by (C799_RS14210 or C799_RS04655) and (C799_RS04060 or C799_RS05390 or C799_RS04070).
- 10-methyl-3-oxo-undecanoyl-ACP + proton + Nicotinamide adenine dinucleotide phosphate - reduced ⇌ 10-methyl-3-hydroxy-undecanoyl-ACP + Nicotinamide adenine dinucleotide phosphate in the cytosol. 10-methyl-3-oxo-undecanoyl-ACPNADP+ oxidoreductase (EC 1.1.1.100), encoded by C799_RS04025 or C799_RS04075 or C799_RS00835 or C799_RS18275.
- ATP + Coenzyme A + tetradecanoate (n-C14:0) → AMP + Diphosphate + Tetradecanoyl-CoA (n-C14:0CoA) in the cytosol. Fatty-Acid- Coenzyme A Ligase (Tetradecanoate) (EC 6.2.1.3), encoded by FE838_RS16890 or C799_RS18260 or FE838_RS07245 or FE838_RS19650 or C799_RS16050 or FE838_RS00250 or C799_RS01945 or C799_RS10220 or C799_RS08220 or C799_RS18740.
- ATP + Coenzyme A + Hexadecanoate (n-C16:0) → AMP + Palmitoyl-CoA (n-C16:0CoA) + Diphosphate in the cytosol. C160 Fatty Acid Activation (EC 6.2.1.3), encoded by FE838_RS07245 or FE838_RS19650 or C799_RS18260 or FE838_RS16890 or C799_RS18740 or C799_RS10220 or C799_RS08220 or FE838_RS00250 or C799_RS01945 or C799_RS16050.
- ATP + Coenzyme A + Hexadecenoate (n-C16:1) ⇌ AMP + Hexadecenoyl-CoA (n-C16:1CoA) + Diphosphate in the cytosol. Fatty-Acid- Coenzyme A Ligase (Hexadecenoate), encoded by FE838_RS16890 or FE838_RS19650 or FE838_RS07245 or C799_RS18260 or FE838_RS00250 or C799_RS01945 or C799_RS16050 or C799_RS18740 or C799_RS10220 or C799_RS08220.
- ATP + Coenzyme A + octadecanoate (n-C18:0) → AMP + Diphosphate + Stearoyl-CoA (n-C18:0CoA) in the cytosol. C180 Fatty Acid Activation (EC 6.2.1.3), encoded by FE838_RS16890 or C799_RS18260 or FE838_RS19650 or FE838_RS07245 or C799_RS16050 or C799_RS01945 or FE838_RS00250 or C799_RS08220 or C799_RS10220 or C799_RS18740.
- ATP + Coenzyme A + octadecenoate (n-C18:1) → AMP + Octadecenoyl-CoA (n-C18:1CoA) + Diphosphate in the cytosol. C181 Fatty Acid Activation (EC 6.2.1.3), encoded by C799_RS10220 or C799_RS08220 or C799_RS18740 or C799_RS16050 or FE838_RS00250 or C799_RS01945 or C799_RS18260 or FE838_RS07245 or FE838_RS19650 or FE838_RS16890.
- ATP + Coenzyme A + Fatty acid (Anteiso-C15:0) ⇌ fa4coa,Anteiso-C15:0 CoA Anteisopentadecanoyl-CoA + AMP + Diphosphate in the cytosol. fatty-acid--CoA ligase (ANTEISO15) (EC 6.2.1.3), encoded by C799_RS18740 or C799_RS08220 or C799_RS10220 or C799_RS01945 or FE838_RS00250 or C799_RS16050 or FE838_RS19650 or FE838_RS07245 or C799_RS18260 or FE838_RS16890.
- ATP + Coenzyme A + Fatty acid (Anteiso-C17:0) ⇌ fa12coa,Anteiso-C17:0 CoA Anteisoheptadecanoyl-CoA + AMP + Diphosphate in the cytosol. fatty-acid--CoA ligase (ANTEISO17) (EC 6.2.1.3), encoded by C799_RS18740 or C799_RS10220 or C799_RS08220 or FE838_RS00250 or C799_RS01945 or C799_RS16050 or FE838_RS07245 or FE838_RS19650 or C799_RS18260 or FE838_RS16890.
- ATP + Coenzyme A + Fatty acid (Iso-C14:0) ⇌ AMP + fa1coa,Iso-C14:0 CoA Isotetradecanoyl-CoA + Diphosphate in the cytosol. fatty-acid--CoA ligase (ISO14) (EC 6.2.1.3), encoded by C799_RS16050 or FE838_RS00250 or C799_RS01945 or C799_RS10220 or C799_RS08220 or C799_RS18740 or FE838_RS16890 or C799_RS18260 or FE838_RS07245 or FE838_RS19650.
- ATP + Coenzyme A + Fatty acid (Iso-C15:0) ⇌ AMP + fa3coa,Iso-C15:0 CoA Isopentadecanoyl-CoA + Diphosphate in the cytosol. fatty-acid--CoA ligase (ISO15) (EC 6.2.1.3), encoded by C799_RS16050 or C799_RS01945 or FE838_RS00250 or C799_RS08220 or C799_RS10220 or C799_RS18740 or FE838_RS16890 or C799_RS18260 or FE838_RS19650 or FE838_RS07245.
- ATP + Coenzyme A + Fatty acid (iso-C16:0) ⇌ AMP + fa6coa,Iso-C16:0 CoA Isohexadecanoyl-CoA + Diphosphate in the cytosol. fatty-acid--CoA ligase (ISO16) (EC 6.2.1.3), encoded by C799_RS10220 or C799_RS08220 or C799_RS18740 or C799_RS16050 or FE838_RS00250 or C799_RS01945 or C799_RS18260 or FE838_RS19650 or FE838_RS07245 or FE838_RS16890.
- ATP + Coenzyme A + Fatty acid (Iso-C17:0) ⇌ AMP + fa11coa, Iso-C17:0 CoA Isoheptadecanoyl-CoA + Diphosphate in the cytosol. fatty-acid--CoA ligase (ISO17) (EC 6.2.1.3), encoded by FE838_RS00250 or C799_RS01945 or C799_RS16050 or C799_RS18740 or C799_RS10220 or C799_RS08220 or FE838_RS16890 or FE838_RS07245 or FE838_RS19650 or C799_RS18260.
- Acetyl-ACP + proton + Malonyl-[acyl-carrier protein] → acyl carrier protein + Acetoacetyl-ACP + Carbon dioxide in the cytosol. beta-ketoacyl-ACP synthase (EC 2.3.1.41), encoded by ((C799_RS14210 or C799_RS04655) and (C799_RS04070 or C799_RS04060 or C799_RS05390)) or C799_RS04030 or C799_RS22845.
- Acetoacetyl-ACP + proton + Nicotinamide adenine dinucleotide phosphate - reduced ⇌ (3R)-3-Hydroxyacyl-[acyl-carrier protein] + Nicotinamide adenine dinucleotide phosphate in the cytosol. 3-oxoacyl-[acyl-carrier-protein] reductase (n-C4:0) (EC 1.1.1.100), encoded by C799_RS00835 or C799_RS18275 or C799_RS04025 or C799_RS04075.
- (3R)-3-Hydroxyacyl-[acyl-carrier protein] → But-2-enoyl-[acyl-carrier protein] + Water in the cytosol. 3-hydroxyacyl-[acyl-carrier-protein] dehydratase (n-C4:0) (EC 4.2.1.59), no gene assigned.
- But-2-enoyl-[acyl-carrier protein] + proton + Nicotinamide adenine dinucleotide - reduced → Butyryl-ACP (n-C4:0ACP) + Nicotinamide adenine dinucleotide in the cytosol. enoyl-[acyl-carrier-protein] reductase (NADH) (n-C4:0) (EC 1.3.1.9), encoded by C799_RS10865.
- Butyryl-ACP (n-C4:0ACP) + proton + Malonyl-[acyl-carrier protein] → 3-Oxohexanoyl-[acyl-carrier protein] + acyl carrier protein + Carbon dioxide in the cytosol. 3-oxoacyl-[acyl-carrier-protein] synthase (n-C6:0) (EC 2.3.1.41), encoded by ((C799_RS04060 or C799_RS05390 or C799_RS04070) and (C799_RS14210 or C799_RS04655)) or C799_RS04030 or C799_RS22845.
- 3-Oxohexanoyl-[acyl-carrier protein] + proton + Nicotinamide adenine dinucleotide phosphate - reduced ⇌ (R)-3-Hydroxyhexanoyl-[acyl-carrier protein] + Nicotinamide adenine dinucleotide phosphate in the cytosol. 3-oxoacyl-[acyl-carrier-protein] reductase (n-C6:0) (EC 1.1.1.100), encoded by C799_RS00835 or C799_RS18275 or C799_RS04025 or C799_RS04075.
- (R)-3-Hydroxyhexanoyl-[acyl-carrier protein] → Water + trans-Hex-2-enoyl-[acyl-carrier protein] in the cytosol. 3-hydroxyacyl-[acyl-carrier-protein] dehydratase (n-C6:0) (EC 4.2.1.59), no gene assigned.
- proton + Nicotinamide adenine dinucleotide - reduced + trans-Hex-2-enoyl-[acyl-carrier protein] → Hexanoyl-ACP (n-C6:0ACP) + Nicotinamide adenine dinucleotide in the cytosol. enoyl-[acyl-carrier-protein] reductase (NADH) (n-C6:0) (EC 1.3.1.9), encoded by C799_RS10865.
- proton + Hexanoyl-ACP (n-C6:0ACP) + Malonyl-[acyl-carrier protein] → 3-Oxooctanoyl-[acyl-carrier protein] + acyl carrier protein + Carbon dioxide in the cytosol. 3-oxoacyl-[acyl-carrier-protein] synthase (n-C8:0) (EC 2.3.1.41), encoded by ((C799_RS04655 or C799_RS14210) and (C799_RS04070 or C799_RS04060 or C799_RS05390)) or C799_RS04030 or C799_RS22845.
- 3-Oxooctanoyl-[acyl-carrier protein] + proton + Nicotinamide adenine dinucleotide phosphate - reduced ⇌ (R)-3-Hydroxyoctanoyl-[acyl-carrier protein] + Nicotinamide adenine dinucleotide phosphate in the cytosol. 3-oxoacyl-[acyl-carrier-protein] reductase (n-C8:0) (EC 1.1.1.100), encoded by C799_RS00835 or C799_RS18275 or C799_RS04025 or C799_RS04075.
- (R)-3-Hydroxyoctanoyl-[acyl-carrier protein] → Water + trans-Oct-2-enoyl-[acyl-carrier protein] in the cytosol. 3-hydroxyacyl-[acyl-carrier-protein] dehydratase (n-C8:0) (EC 4.2.1.59), no gene assigned.
- proton + Nicotinamide adenine dinucleotide - reduced + trans-Oct-2-enoyl-[acyl-carrier protein] → Nicotinamide adenine dinucleotide + Octanoyl-ACP (n-C8:0ACP) in the cytosol. enoyl-[acyl-carrier-protein] reductase (NADH) (n-C8:0) (EC 1.3.1.9), encoded by C799_RS10865.
- proton + Malonyl-[acyl-carrier protein] + Octanoyl-ACP (n-C8:0ACP) → 3-Oxodecanoyl-[acyl-carrier protein] + acyl carrier protein + Carbon dioxide in the cytosol. 3-oxoacyl-[acyl-carrier-protein] synthase (n-C10:0) (EC 2.3.1.41), encoded by ((C799_RS04070 or C799_RS05390 or C799_RS04060) and (C799_RS04655 or C799_RS14210)) or C799_RS04030 or C799_RS22845.
- 3-Oxodecanoyl-[acyl-carrier protein] + proton + Nicotinamide adenine dinucleotide phosphate - reduced ⇌ (R)-3-Hydroxydecanoyl-[acyl-carrier protein] + Nicotinamide adenine dinucleotide phosphate in the cytosol. 3-oxoacyl-[acyl-carrier-protein] reductase (n-C10:0) (EC 1.1.1.100), encoded by C799_RS18275 or C799_RS00835 or C799_RS04075 or C799_RS04025.
- (R)-3-Hydroxydecanoyl-[acyl-carrier protein] → Water + trans-Dec-2-enoyl-[acyl-carrier protein] in the cytosol. 3-hydroxyacyl-[acyl-carrier-protein] dehydratase (n-C10:0) (EC 4.2.1.59), no gene assigned.
- proton + Nicotinamide adenine dinucleotide - reduced + trans-Dec-2-enoyl-[acyl-carrier protein] → Decanoyl-ACP (n-C10:0ACP) + Nicotinamide adenine dinucleotide in the cytosol. enoyl-[acyl-carrier-protein] reductase (NADH) (n-C10:0) (EC 1.3.1.9), encoded by C799_RS10865.
- Decanoyl-ACP (n-C10:0ACP) + proton + Malonyl-[acyl-carrier protein] → 3-Oxododecanoyl-[acyl-carrier protein] + acyl carrier protein + Carbon dioxide in the cytosol. 3-oxoacyl-[acyl-carrier-protein] synthase (n-C12:0) (EC 2.3.1.41), encoded by ((C799_RS04070 or C799_RS05390 or C799_RS04060) and (C799_RS04655 or C799_RS14210)) or C799_RS04030 or C799_RS22845.
- 3-Oxododecanoyl-[acyl-carrier protein] + proton + Nicotinamide adenine dinucleotide phosphate - reduced ⇌ (R)-3-Hydroxydodecanoyl-[acyl-carrier protein] + Nicotinamide adenine dinucleotide phosphate in the cytosol. 3-oxoacyl-[acyl-carrier-protein] reductase (n-C12:0) (EC 1.1.1.100), encoded by C799_RS04075 or C799_RS04025 or C799_RS18275 or C799_RS00835.
- (R)-3-Hydroxydodecanoyl-[acyl-carrier protein] → Water + trans-Dodec-2-enoyl-[acyl-carrier protein] in the cytosol. 3-hydroxyacyl-[acyl-carrier-protein] dehydratase (n-C12:0) (EC 4.2.1.59), no gene assigned.
- proton + Nicotinamide adenine dinucleotide - reduced + trans-Dodec-2-enoyl-[acyl-carrier protein] → Dodecanoyl-ACP (n-C12:0ACP) + Nicotinamide adenine dinucleotide in the cytosol. enoyl-[acyl-carrier-protein] reductase (NADH) (n-C12:0) (EC 1.3.1.9), encoded by C799_RS10865.
- Dodecanoyl-ACP (n-C12:0ACP) + proton + Malonyl-[acyl-carrier protein] → 3-Oxotetradecanoyl-[acyl-carrier protein] + acyl carrier protein + Carbon dioxide in the cytosol. 3-oxoacyl-[acyl-carrier-protein] synthase (n-C14:0) (EC 2.3.1.41), encoded by ((C799_RS14210 or C799_RS04655) and (C799_RS04070 or C799_RS04060 or C799_RS05390)) or C799_RS04030 or C799_RS22845.
- 3-Oxotetradecanoyl-[acyl-carrier protein] + proton + Nicotinamide adenine dinucleotide phosphate - reduced ⇌ (R)-3-Hydroxytetradecanoyl-[acyl-carrier protein] + Nicotinamide adenine dinucleotide phosphate in the cytosol. 3-oxoacyl-[acyl-carrier-protein] reductase (n-C14:0) (EC 1.1.1.100), encoded by C799_RS00835 or C799_RS18275 or C799_RS04025 or C799_RS04075.
- (R)-3-Hydroxytetradecanoyl-[acyl-carrier protein] → Water + trans-Tetradec-2-enoyl-[acyl-carrier protein] in the cytosol. 3-hydroxyacyl-[acyl-carrier-protein] dehydratase (n-C14:0) (EC 4.2.1.59), no gene assigned.
- proton + Nicotinamide adenine dinucleotide - reduced + trans-Tetradec-2-enoyl-[acyl-carrier protein] → Myristoyl-ACP (n-C14:0ACP) + Nicotinamide adenine dinucleotide in the cytosol. enoyl-[acyl-carrier-protein] reductase (NADH) (n-C14:0) (EC 1.3.1.9), encoded by C799_RS10865.
- proton + Malonyl-[acyl-carrier protein] + Myristoyl-ACP (n-C14:0ACP) → 3-Oxohexadecanoyl-[acyl-carrier protein] + acyl carrier protein + Carbon dioxide in the cytosol. 3-oxoacyl-[acyl-carrier-protein] synthase (n-C16:0) (EC 2.3.1.41), encoded by ((C799_RS04070 or C799_RS04060 or C799_RS05390) and (C799_RS04655 or C799_RS14210)) or C799_RS04030 or C799_RS22845.
- 3-Oxohexadecanoyl-[acyl-carrier protein] + proton + Nicotinamide adenine dinucleotide phosphate - reduced ⇌ R-3-hydroxypalmitoyl-[acyl-carrier protein] + Nicotinamide adenine dinucleotide phosphate in the cytosol. 3-oxoacyl-[acyl-carrier-protein] reductase (n-C16:0) (EC 1.1.1.100), encoded by C799_RS18275 or C799_RS00835 or C799_RS04075 or C799_RS04025.
- R-3-hydroxypalmitoyl-[acyl-carrier protein] → Water + trans-Hexadec-2-enoyl-[acyl-carrier protein] in the cytosol. 3-hydroxyacyl-[acyl-carrier-protein] dehydratase (n-C16:0) (EC 4.2.1.59), no gene assigned.
- proton + Nicotinamide adenine dinucleotide - reduced + trans-Hexadec-2-enoyl-[acyl-carrier protein] → Nicotinamide adenine dinucleotide + Palmitoyl-ACP (n-C16:0ACP) in the cytosol. enoyl-[acyl-carrier-protein] reductase (NADH) (n-C16:0) (EC 1.3.1.9), encoded by C799_RS10865.
- proton + Malonyl-[acyl-carrier protein] + Palmitoyl-ACP (n-C16:0ACP) → 3-Oxooctadecanoyl-[acyl-carrier protein] + acyl carrier protein + Carbon dioxide in the cytosol. 3-oxoacyl-[acyl-carrier-protein] synthase (n-C18:0) (EC 2.3.1.41), encoded by (C799_RS14210 or C799_RS04655) and (C799_RS05390 or C799_RS04060 or C799_RS04070).
- 3-Oxooctadecanoyl-[acyl-carrier protein] + proton + Nicotinamide adenine dinucleotide phosphate - reduced ⇌ (R)-3-Hydroxyoctadecanoyl-[acyl-carrier protein] + Nicotinamide adenine dinucleotide phosphate in the cytosol. 3-oxoacyl-[acyl-carrier-protein] reductase (n-C18:0) (EC 1.1.1.100), encoded by C799_RS00835 or C799_RS18275 or C799_RS04025 or C799_RS04075.
- (R)-3-Hydroxyoctadecanoyl-[acyl-carrier protein] → Water + trans-octadec-2-enoyl-[acyl-carrier protein] in the cytosol. 3-hydroxyacyl-[acyl-carrier-protein] dehydratase (n-C18:0) (EC 4.2.1.59), no gene assigned.
- proton + Nicotinamide adenine dinucleotide - reduced + trans-octadec-2-enoyl-[acyl-carrier protein] → Nicotinamide adenine dinucleotide + Octadecanoyl-ACP (n-C18:0ACP) in the cytosol. enoyl-[acyl-carrier-protein] reductase (NADH) (n-C18:0) (EC 1.3.1.9), encoded by C799_RS10865.
- arachidyl coenzyme A + Water ⇌ arachidate + Coenzyme A + proton in the cytosol. Palmitoyl Coenzyme A Hydrolase, encoded by C799_RS04015.

Subsystem: Fatty acid synthesis